Reactions with no subsystem in Parvimonas micra (part 1 of 2)
Subsystem of KBase model GCF_000800295.1, a genome-scale metabolic model of Parvimonas micra. It holds 203 reactions and 134 genes.

- CoA + Myristoyl-ACP ⇌ Myristoyl-CoA + ACP in the cytosol. [Acyl-carrier-protein] acetyltransferase, encoded by NW74_RS06720.
- Glycerol-3-phosphate + Myristoyl-CoA → CoA + 1-tetradecanoyl-sn-glycerol 3-phosphate in the cytosol. myristoyl-glycerol-3-phosphate O-acyltransferase (EC 2.3.1.15), encoded by NW74_RS03895 and NW74_RS02070.
- H+ + Myristoyl-CoA + 1-tetradecanoyl-sn-glycerol 3-phosphate → CoA + 1,2-ditetradecanoyl-sn-glycerol 3-phosphate in the cytosol. myristoyl-1-acylglycerol-3-phosphate O-acyltransferase (EC 2.3.1.51), encoded by NW74_RS04450.
- CoA + H+ + Octodecanoyl-ACP ⇌ strcoa + ACP in the cytosol. stearyl-ACP:[acyl-carrier-protein] transferase (EC 2.3.1.3), encoded by NW74_RS06720.
- H+ + strcoa + 1-octadecanoyl-sn-glycerol 3-phosphate → CoA + 1,2-dioctadecanoyl-sn-glycerol 3-phosphate in the cytosol. stearoyl-1-acylglycerol-3-phosphate O-acyltransferase (EC 2.3.1.51), encoded by NW74_RS04450.
- CoA + 2 H+ + 13-methyl-tetra-decanoyl-ACP ⇌ fa3coa + ACP in the cytosol. 13-methyl-tetra-decanoyl-ACP:[acyl-carrier-protein] transferase (EC 2.3.1.0), encoded by NW74_RS06720.
- Glycerol-3-phosphate + fa3coa → CoA + 1-isopentadecanoyl-sn-glycerol 3-phosphate in the cytosol. isopentadecanoyl-glycerol-3-phosphate O-acyltransferase (EC 2.3.1.15), encoded by NW74_RS03895 and NW74_RS02070.
- fa3coa + 1-isopentadecanoyl-sn-glycerol 3-phosphate → CoA + H+ + 1,2-diisopentadecanoyl-sn-glycerol 3-phosphate in the cytosol. isopentadecanoyl-1-acylglycerol-3-phosphate O-acyltransferase (EC 2.3.1.51), encoded by NW74_RS04450.
- ATP + 1,2-Diisopentadecanoyl-sn-glycerol ⇌ ADP + 1,2-diisopentadecanoyl-sn-glycerol 3-phosphate in the cytosol. isopentadecanoyl-Diacylglycerol kinase (EC 2.7.1.107), encoded by NW74_RS03675.
- CTP + 1,2-diisopentadecanoyl-sn-glycerol 3-phosphate ⇌ PPi + H+ + CDP-1,2-diisopentadecanoylglycerol in the cytosol. isopentadecanoyl-phosphatidate cytidylyltransferase (EC 2.7.7.41), encoded by NW74_RS04390.
- Glycerol-3-phosphate + CDP-1,2-diisopentadecanoylglycerol ⇌ CMP + Diisopentadecanoylphosphatidylglycerophosphate in the cytosol. isopentadecanoyl-CDPdiacylglycerol:sn-glycerol-3-phosphate 3-phosphatidyltransferase (EC 2.7.8.5), encoded by NW74_RS03915.
- 2-Methylbutyryl-CoA + ACP ⇌ CoA + H+ + 2-methylbutyryl-ACP in the cytosol. 2-methylbutanoyl-CoA:[acyl-carrier-protein] transferase (EC 2.3.1.0), encoded by NW74_RS06720.
- Malonyl-acyl-carrierprotein- + 2-methylbutyryl-ACP → CO2 + ACP + 4-methyl-3-oxo-hexanoyl-ACP in the cytosol. 4-methyl-3-oxo-hexanoyl-ACP:malonyl-[acyl-carrier-protein] C-acyltransferase (decarboxylating) (EC 2.3.1.0), encoded by NW74_RS06735 and NW74_RS06710.
- Isobutyryl-CoA + ACP ⇌ CoA + H+ + isobutyryl-ACP in the cytosol. 2-methylpropionyl-CoA:[acyl-carrier-protein] transferase (EC 2.3.1.0), encoded by NW74_RS06720.
- Malonyl-acyl-carrierprotein- + isobutyryl-ACP → CO2 + ACP + 4-methyl-3-oxo-pentanoyl-ACP in the cytosol. 2-methylpropionyl-ACP:malonyl-[acyl-carrier-protein] C-acyltransferase (decarboxylating) (EC 2.3.1.0), encoded by NW74_RS06710 and NW74_RS06735.
- CoA + 2 H+ + 14-methyl-hexa-decanoyl-ACP ⇌ fa12coa + ACP in the cytosol. 14-methyl-hexa-decanoyl-ACP:[acyl-carrier-protein] transferase (EC 2.3.1.0), encoded by NW74_RS06720.
- fa12coa + 1-anteisoheptadecanoyl-sn-glycerol 3-phosphate → CoA + H+ + 1,2-dianteisoheptadecanoyl-sn-glycerol 3-phosphate in the cytosol. anteisoheptadecanoyl-1-acylglycerol-3-phosphate O-acyltransferase (EC 2.3.1.51), encoded by NW74_RS04450.
- ATP + 1,2-Dianteisoheptadecanoyl-sn-glycerol ⇌ ADP + 1,2-dianteisoheptadecanoyl-sn-glycerol 3-phosphate in the cytosol. anteisoheptadecanoyl-Diacylglycerol kinase (EC 2.7.1.107), encoded by NW74_RS03675.
- CTP + 1,2-dianteisoheptadecanoyl-sn-glycerol 3-phosphate ⇌ PPi + H+ + CDP-1,2-dianteisoheptadecanoylglycerol in the cytosol. anteisoheptadecanoyl-phosphatidate cytidylyltransferase (EC 2.7.7.41), encoded by NW74_RS04390.
- Glycerol-3-phosphate + CDP-1,2-dianteisoheptadecanoylglycerol ⇌ CMP + Dianteisoheptadecanoylphosphatidylglycerophosphate in the cytosol. anteisoheptadecanoyl-CDPdiacylglycerol:sn-glycerol-3-phosphate 3-phosphatidyltransferase (EC 2.7.8.5), encoded by NW74_RS03915.
- H2O + Dianteisoheptadecanoylphosphatidylglycerophosphate → Phosphate + H+ + Dianteisoheptadecanoylphosphatidylglycerol in the cytosol. anteisoheptadecanoyl-Phosphatidylglycerophosphate phosphohydrolase (EC 3.1.3.27), no gene assigned.
- 2 Dianteisoheptadecanoylphosphatidylglycerol ⇌ Glycerol + Anteisoheptadecanoylcardiolipin (B. subtilis) in the cytosol. anteisoheptadecanoyl-cardiolipin synthase, encoded by NW74_RS06290.
- 2 Phosphatidylglycerol dioctadecanoyl ⇌ Glycerol + Stearoylcardiolipin (B. subtilis) in the cytosol. stearoyl-cardiolipin synthase, encoded by NW74_RS06290.
- 2 Diisoheptadecanoylphosphatidylglycerol ⇌ Glycerol + Isoheptadecanoylcardiolipin (B. subtilis) in the cytosol. isoheptadecanoyl-cardiolipin synthase, encoded by NW74_RS06290.
- 2 Phosphatidylglycerol ditetradecanoyl ⇌ Glycerol + Myristoylcardiolipin (B. subtilis) in the cytosol. myristoyl-cardiolipin synthase, encoded by NW74_RS06290.
- 2 Diisohexadecanoylphosphatidylglycerol ⇌ Glycerol + Isohexadecanoylcardiolipin (B. subtilis) in the cytosol. isohexadecanoyl-cardiolipin synthase, encoded by NW74_RS06290.
- 2 Diisopentadecanoylphosphatidylglycerol ⇌ Glycerol + Isopentadecanoylcardiolipin (B. subtilis) in the cytosol. isopentadecanoyl-cardiolipin synthase, encoded by NW74_RS06290.
- 2 Phosphatidylglycerol dihexadecanoyl ⇌ Glycerol + Palmitoylcardiolipin (B. subtilis) in the cytosol. palmitoyl-cardiolipin synthase, encoded by NW74_RS06290.
- 2 Diisotetradecanoylphosphatidylglycerol ⇌ Glycerol + Isotetradecanoylcardiolipin (B. subtilis) in the cytosol. isotetradecanoyl-cardiolipin synthase, encoded by NW74_RS06290.
- 2 Dianteisopentadecanoylphosphatidylglycerol ⇌ Glycerol + Anteisopentadecanoylcardiolipin (B. subtilis) in the cytosol. anteisopentadecanoyl-cardiolipin synthase, encoded by NW74_RS06290.
- 41.2914 ATP + 0.00793966 NAD + 0.00793966 NADP + 0.00793966 CoA + 0.00793966 FAD + 0.00793966 Pyridoxal phosphate + 0.00793966 S-Adenosyl-L-methionine + 0.261005 L-Glutamate + 0.00793966 Heme + 0.00793966 Mn2+ + 0.409331 Glycine + 0.00793966 Zn2+ + 0.267561 L-Alanine + 0.0424026 GTP + 0.323695 L-Lysine + 0.148326 L-Aspartate + 0.00793966 GSH + 0.00793966 Sulfate + 0.193398 L-Arginine + 0.0261242 CTP + 0.261005 L-Glutamine + 0.216753 L-Serine + 0.00793966 TPP + 0.00793966 Cu2+ + 0.113498 L-Methionine + 0.0282247 UTP + 0.00793966 Ca2+ + 0.0544956 L-Tryptophan + 0.176189 L-Phenylalanine + 41.257 H+ + 0.11104 L-Tyrosine + 0.056954 L-Cysteine + 0.00793966 Tetrahydrofolate + 0.00793966 Cl- + 0.34746 L-Leucine + 0.0191918 dATP + 0.00793966 Putrescine + 0.0819482 L-Histidine + 0.161028 L-Proline + 0.148326 L-Asparagine + 0.00793966 Co2+ + 0.307716 L-Valine + 0.186842 L-Threonine + 0.00793966 Calomide + 0.00793966 10-Formyltetrahydrofolate + 0.00793966 K+ + 0.00793966 Riboflavin + 0.00768749 dGTP + 0.00793966 Mg + 0.00793966 Spermidine + 0.270429 L-Isoleucine + 0.00793966 5-Methyltetrahydrofolate + 0.00768749 dCTP + 0.0191918 TTP + 0.00793966 Siroheme + 0.00180606 Bactoprenyl diphosphate + 0.00793966 Fe2+ + 0.00793966 fe3 + 0.00180606 tcam + 0.00793966 ACP + 0.00793966 2-Demethylmenaquinone 8 + 0.00793966 Menaquinone 8 + 0.00858713 phosphatidylethanolamine dioctadecanoyl + 0.00858713 Phosphatidylglycerol dioctadecanoyl + 0.00793966 Ubiquinone-8 + 0.00180606 Peptidoglycan polymer (n subunits) + 0.00180606 glycerol teichoic acid (n=45), linked, unsubstituted + 0.00180606 glycerol teichoic acid (n=45), linked, D-ala substituted + 0.00180606 glycerol teichoic acid (n=45), linked, glucose substituted + 0.00858713 Diisoheptadecanoylphosphatidylethanolamine + 0.00858713 Dianteisoheptadecanoylphosphatidylethanolamine + 0.00858713 Diisoheptadecanoylphosphatidylglycerol + 0.00858713 Dianteisoheptadecanoylphosphatidylglycerol + 0.00180606 Stearoyllipoteichoic acid (n=24), linked, unsubstituted + 0.00180606 Isoheptadecanoyllipoteichoic acid (n=24), linked, unsubstituted + 0.00180606 Anteisoheptadecanoyllipoteichoic acid (n=24), linked, unsubstituted + 0.00180606 Stearoyllipoteichoic acid (n=24), linked, glucose substituted + 0.00180606 Isoheptadecanoyllipoteichoic acid (n=24), linked, glucose substituted + 0.00180606 Anteisoheptadecanoyllipoteichoic acid (n=24), linked, glucose substituted + 0.00180606 Stearoyllipoteichoic acid (n=24), linked, N-acetyl-D-glucosamine + 0.00180606 Isoheptadecanoyllipoteichoic acid (n=24), linked, N-acetyl-D-glucosamine + 0.00180606 Anteisoheptadecanoyllipoteichoic acid (n=24), linked, N-acetyl-D-glucosamine + 0.00180606 Stearoyllipoteichoic acid (n=24), linked, D-alanine substituted + 0.00180606 Isoheptadecanoyllipoteichoic acid (n=24), linked, D-alanine substituted + 0.00180606 Anteisoheptadecanoyllipoteichoic acid (n=24), linked, D-alanine substituted + 0.00858713 Stearoylcardiolipin (B. subtilis) + 0.00858713 Isoheptadecanoylcardiolipin (B. subtilis) + 0.00858713 Anteisoheptadecanoylcardiolipin (B. subtilis) + Protein biosynthesis + DNA replication + RNA transcription → 45.354 H2O + 41.257 ADP + 41.2491 Phosphate + 0.184905 PPi + 0.00793966 Dimethylbenzimidazole + 0.00793966 Cobinamide + Biomass + 0.00793966 apo-ACP + 0.00722423 Peptidoglycan polymer (n-1 subunits) in the cytosol. GramPositiveBiomass auto biomass, no gene assigned.
- Undecaprenyl-diphospho-N-acetylmuramoyl--N-acetylglucosamine-L-ala-D-glu-meso-2-6-diaminopimeloyl-D-ala-D-ala + Peptidoglycan polymer (n-1 subunits) ⇌ Bactoprenyl diphosphate + Peptidoglycan polymer (n subunits) in the cytosol. Peptidoglycan subunit synthesis, encoded by NW74_RS02045.
- Prenol-45n teichoic acid + Peptidoglycan polymer (n-1 subunits) → H+ + Undecaprenylphosphate + glycerol teichoic acid (n=45), linked, unsubstituted in the cytosol. Teichoic acid (unsubstituted) export (EC 3.6.3.40), no gene assigned.
- Prenol-45n teichoic acid-glucose substituted + Peptidoglycan polymer (n-1 subunits) → H+ + Undecaprenylphosphate + glycerol teichoic acid (n=45), linked, glucose substituted in the cytosol. Teichoic acid (glucose substituted) export (EC 3.6.3.40), no gene assigned.
- Prenol-45n teichoic acid-alanine substituted + Peptidoglycan polymer (n-1 subunits) → H+ + Undecaprenylphosphate + glycerol teichoic acid (n=45), linked, D-ala substituted in the cytosol. Teichoic acid (D-alanine substituted) export (EC 3.6.3.40), no gene assigned.
- L-Serine + CDP-1,2-dianteisoheptadecanoylglycerol → CMP + 2 H+ + Dianteisoheptadecanoylphosphatidylserine in the cytosol. anteisoheptadecanoyl-CDPdiacylglycerol-serine O-phosphatidyltransferase (EC 2.7.8.8), no gene assigned.
- 2 H+ + Dianteisoheptadecanoylphosphatidylserine → CO2 + Dianteisoheptadecanoylphosphatidylethanolamine in the cytosol. anteisoheptadecanoyl-phosphatidylserine decarboxylase (EC 4.1.1.65), no gene assigned.
- Glycerol-3-phosphate + fa12coa → CoA + 1-anteisoheptadecanoyl-sn-glycerol 3-phosphate in the cytosol. anteisoheptadecanoyl-glycerol-3-phosphate O-acyltransferase (EC 2.3.1.15), encoded by NW74_RS03895 and NW74_RS02070.
- CoA + 2 H+ + 12-methyl-tetra-decanoyl-ACP ⇌ fa4coa + ACP in the cytosol. 12-methyl-tetra-decanoyl-ACP:[acyl-carrier-protein] transferase (EC 2.3.1.0), encoded by NW74_RS06720.
- Glycerol-3-phosphate + fa4coa → CoA + 1-anteisopentadecanoyl-sn-glycerol 3-phosphate in the cytosol. anteisopentadecanoyl-glycerol-3-phosphate O-acyltransferase (EC 2.3.1.15), encoded by NW74_RS03895 and NW74_RS02070.
- fa4coa + 1-anteisopentadecanoyl-sn-glycerol 3-phosphate → CoA + H+ + 1,2-dianteisopentadecanoyl-sn-glycerol 3-phosphate in the cytosol. anteisopentadecanoyl-1-acylglycerol-3-phosphate O-acyltransferase (EC 2.3.1.51), encoded by NW74_RS04450.
- CTP + 1,2-dianteisopentadecanoyl-sn-glycerol 3-phosphate ⇌ PPi + H+ + CDP-1,2-dianteisopentadecanoylglycerol in the cytosol. anteisopentadecanoyl-phosphatidate cytidylyltransferase (EC 2.7.7.41), encoded by NW74_RS04390.
- Glycerol-3-phosphate + CDP-1,2-dianteisopentadecanoylglycerol ⇌ CMP + Dianteisopentadecanoylphosphatidylglycerophosphate in the cytosol. anteisopentadecanoyl-CDPdiacylglycerol:sn-glycerol-3-phosphate 3-phosphatidyltransferase (EC 2.7.8.5), encoded by NW74_RS03915.
- ATP + 1,2-Dianteisopentadecanoyl-sn-glycerol ⇌ ADP + 1,2-dianteisopentadecanoyl-sn-glycerol 3-phosphate in the cytosol. anteisopentadecanoyl-Diacylglycerol kinase (EC 2.7.1.107), encoded by NW74_RS03675.
- CoA + 2 H+ + 12-methyl-tridecanoyl-ACP ⇌ fa1coa + ACP in the cytosol. 12-methyl-tridecanoyl-ACP:[acyl-carrier-protein] transferase (EC 2.3.1.0), encoded by NW74_RS06720.
- fa1coa + 1-isotetradecanoyl-sn-glycerol 3-phosphate → CoA + H+ + 1,2-diisotetradecanoyl-sn-glycerol 3-phosphate in the cytosol. isotetradecanoyl-1-acylglycerol-3-phosphate O-acyltransferase (EC 2.3.1.51), encoded by NW74_RS04450.
- CTP + 1,2-diisotetradecanoyl-sn-glycerol 3-phosphate ⇌ PPi + H+ + CDP-1,2-diisotetradecanoylglycerol in the cytosol. isotetradecanoyl-phosphatidate cytidylyltransferase (EC 2.7.7.41), encoded by NW74_RS04390.
- Glycerol-3-phosphate + CDP-1,2-diisotetradecanoylglycerol ⇌ CMP + Diisotetradecanoylphosphatidylglycerophosphate in the cytosol. isotetradecanoyl-CDPdiacylglycerol:sn-glycerol-3-phosphate 3-phosphatidyltransferase (EC 2.7.8.5), encoded by NW74_RS03915.
- ATP + 1,2-Diisotetradecanoyl-sn-glycerol ⇌ ADP + 1,2-diisotetradecanoyl-sn-glycerol 3-phosphate in the cytosol. isotetradecanoyl-Diacylglycerol kinase (EC 2.7.1.107), encoded by NW74_RS03675.
- Glycerol-3-phosphate + fa1coa → CoA + 1-isotetradecanoyl-sn-glycerol 3-phosphate in the cytosol. isotetradecanoyl-glycerol-3-phosphate O-acyltransferase (EC 2.3.1.15), encoded by NW74_RS03895 and NW74_RS02070.
- CoA + 2 H+ + 15-methyl-hexa-decanoyl-ACP ⇌ fa11coa + ACP in the cytosol. 15-methyl-hexa-decanoyl-ACP:[acyl-carrier-protein] transferase (EC 2.3.1.0), encoded by NW74_RS06720.
- Glycerol-3-phosphate + fa11coa → CoA + 1-isoheptadecanoyl-sn-glycerol 3-phosphate in the cytosol. isoheptadecanoyl-glycerol-3-phosphate O-acyltransferase (EC 2.3.1.15), encoded by NW74_RS03895 and NW74_RS02070.
- fa11coa + 1-isoheptadecanoyl-sn-glycerol 3-phosphate → CoA + H+ + 1,2-diisoheptadecanoyl-sn-glycerol 3-phosphate in the cytosol. isoheptadecanoyl-1-acylglycerol-3-phosphate O-acyltransferase (EC 2.3.1.51), encoded by NW74_RS04450.
- ATP + 1,2-Diisoheptadecanoyl-sn-glycerol ⇌ ADP + 1,2-diisoheptadecanoyl-sn-glycerol 3-phosphate in the cytosol. isoheptadecanoyl-Diacylglycerol kinase (EC 2.7.1.107), encoded by NW74_RS03675.
- CTP + 1,2-diisoheptadecanoyl-sn-glycerol 3-phosphate ⇌ PPi + H+ + CDP-1,2-diisoheptadecanoylglycerol in the cytosol. isoheptadecanoyl-phosphatidate cytidylyltransferase (EC 2.7.7.41), encoded by NW74_RS04390.
- Glycerol-3-phosphate + CDP-1,2-diisoheptadecanoylglycerol ⇌ CMP + Diisoheptadecanoylphosphatidylglycerophosphate in the cytosol. isoheptadecanoyl-CDPdiacylglycerol:sn-glycerol-3-phosphate 3-phosphatidyltransferase (EC 2.7.8.5), encoded by NW74_RS03915.
- H2O + Diisoheptadecanoylphosphatidylglycerophosphate → Phosphate + H+ + Diisoheptadecanoylphosphatidylglycerol in the cytosol. isoheptadecanoyl-Phosphatidylglycerophosphate phosphohydrolase (EC 3.1.3.27), no gene assigned.
- L-Serine + CDP-1,2-diisoheptadecanoylglycerol → CMP + 2 H+ + Diisoheptadecanoylphosphatidylserine in the cytosol. isoheptadecanoyl-CDPdiacylglycerol-serine O-phosphatidyltransferase (EC 2.7.8.8), no gene assigned.
- 2 H+ + Diisoheptadecanoylphosphatidylserine → CO2 + Diisoheptadecanoylphosphatidylethanolamine in the cytosol. isoheptadecanoyl-phosphatidylserine decarboxylase (EC 4.1.1.65), no gene assigned.
- CoA + 2 H+ + 14-methyl-pentadecanoyl-ACP ⇌ fa6coa + ACP in the cytosol. 14-methyl-pentadecanoyl-ACP:[acyl-carrier-protein] transferase (EC 2.3.1.0), encoded by NW74_RS06720.
- fa6coa + 1-isohexadecanoyl-sn-glycerol 3-phosphate → CoA + H+ + 1,2-diisohexadecanoyl-sn-glycerol 3-phosphate in the cytosol. isohexadecanoyl-1-acylglycerol-3-phosphate O-acyltransferase (EC 2.3.1.51), encoded by NW74_RS04450.
- CTP + 1,2-diisohexadecanoyl-sn-glycerol 3-phosphate ⇌ PPi + H+ + CDP-1,2-diisohexadecanoylglycerol in the cytosol. isohexadecanoyl-phosphatidate cytidylyltransferase (EC 2.7.7.41), encoded by NW74_RS04390.
- Glycerol-3-phosphate + CDP-1,2-diisohexadecanoylglycerol ⇌ CMP + Diisohexadecanoylphosphatidylglycerophosphate in the cytosol. isohexadecanoyl-CDPdiacylglycerol:sn-glycerol-3-phosphate 3-phosphatidyltransferase (EC 2.7.8.5), encoded by NW74_RS03915.
- ATP + 1,2-Diisohexadecanoyl-sn-glycerol ⇌ ADP + 1,2-diisohexadecanoyl-sn-glycerol 3-phosphate in the cytosol. isohexadecanoyl-Diacylglycerol kinase (EC 2.7.1.107), encoded by NW74_RS03675.
- Glycerol-3-phosphate + fa6coa → CoA + 1-isohexadecanoyl-sn-glycerol 3-phosphate in the cytosol. isohexadecanoyl-glycerol-3-phosphate O-acyltransferase (EC 2.3.1.15), encoded by NW74_RS03895 and NW74_RS02070.
- Isovaleryl-CoA + ACP ⇌ CoA + H+ + isovaleryl-ACP in the cytosol. 3-methylbutanoyl-CoA:[acyl-carrier-protein] transferase (EC 2.3.1.0), encoded by NW74_RS06720.
- Malonyl-acyl-carrierprotein- + isovaleryl-ACP → CO2 + ACP + 5-methyl-3-oxo-hexanoyl-ACP in the cytosol. 3-methylbutanoyl-ACP:malonyl-[acyl-carrier-protein] C-acyltransferase (decarboxylating) (EC 2.3.1.0), encoded by NW74_RS06710 and NW74_RS06735.
- NADPH + H+ + 5-methyl-3-oxo-hexanoyl-ACP ⇌ NADP + 5-methyl-3-hydroxy-hexanoyl-ACP in the cytosol. 5-methyl-3-oxo-hexanoyl-ACP:NADP+ oxidoreductase (EC 1.1.1.0), encoded by NW74_RS07025 and NW74_RS06715.
- 5-methyl-3-hydroxy-hexanoyl-ACP → H2O + 5-methyl-trans-hex-2-enoyl-ACP in the cytosol. 5-methyl-3-hydroxy-hexanoyl-ACP hydro-lyase (EC 4.2.1.0), no gene assigned.
- NADPH + H+ + 5-methyl-trans-hex-2-enoyl-ACP → NADP + 5-methyl-hexanoyl-ACP in the cytosol. 5-methyl-trans-hex-2-enoyl-ACP:NADP+ oxidoreductase (A-specific) (EC 1.3.1.0), no gene assigned.
- Malonyl-acyl-carrierprotein- + 5-methyl-hexanoyl-ACP → CO2 + ACP + 7-methyl-3-oxo-octanoyl-ACP in the cytosol. 5-methyl-hexanoyl-ACP:malonyl-[acyl-carrier-protein] C-acyltransferase (decarboxylating) (EC 2.3.1.0), encoded by NW74_RS06735 and NW74_RS06710.
- NADPH + H+ + 7-methyl-3-oxo-octanoyl-ACP ⇌ NADP + 7-methyl-3-hydroxy-octanoyl-ACP in the cytosol. 7-methyl-3-oxo-octanoyl-ACP:NADP+ oxidoreductase (EC 1.1.1.0), encoded by NW74_RS07025 and NW74_RS06715.
- 7-methyl-3-hydroxy-octanoyl-ACP → H2O + 7-methyl-trans-oct-2-enoyl-ACP in the cytosol. 7-methyl-3-hydroxy-octanoyl-ACP hydro-lyase (EC 4.2.1.0), no gene assigned.
- NADPH + H+ + 7-methyl-trans-oct-2-enoyl-ACP → NADP + 7-methyl-octanoyl-ACP in the cytosol. 7-methyl-trans-oct-2-enoyl-ACP:NADP+ oxidoreductase (A-specific) (EC 1.3.1.0), no gene assigned.
- Malonyl-acyl-carrierprotein- + 7-methyl-octanoyl-ACP → CO2 + ACP + 9-methyl-3-oxo-decanoyl-ACP in the cytosol. 7-methyl-octanoyl-ACP:malonyl-[acyl-carrier-protein] C-acyltransferase (decarboxylating) (EC 2.3.1.0), encoded by NW74_RS06710 and NW74_RS06735.
- NADPH + H+ + 9-methyl-3-oxo-decanoyl-ACP ⇌ NADP + 9-methyl-3-hydroxy-decanoyl-ACP in the cytosol. 9-methyl-3-oxo-decanoyl-ACP:NADP+ oxidoreductase (EC 1.1.1.0), encoded by NW74_RS07025 and NW74_RS06715.
- 9-methyl-3-hydroxy-decanoyl-ACP → H2O + 9-methyl-trans-dec-2-enoyl-ACP in the cytosol. 9-methyl-3-hydroxy-decanoyl-ACP hydro-lyase (EC 4.2.1.0), no gene assigned.
- NADH + H+ + 9-methyl-trans-dec-2-enoyl-ACP → NAD + 9-methyl-decanoyl-ACP in the cytosol. 9-methyl-trans-dec-2-enoyl-ACP:NAD+ oxidoreductase (A-specific) (EC 1.3.1.0), no gene assigned.
- Malonyl-acyl-carrierprotein- + 9-methyl-decanoyl-ACP → CO2 + ACP + 11-methyl-3-oxo-dodecanoyl-ACP in the cytosol. 9-methyl-decanoyl-ACP:malonyl-[acyl-carrier-protein] C-acyltransferase (decarboxylating) (EC 2.3.1.0), encoded by NW74_RS06710 and NW74_RS06735.
- NADPH + H+ + 11-methyl-3-oxo-dodecanoyl-ACP ⇌ NADP + 11-methyl-3-hydroxy-dodecanoyl-ACP in the cytosol. 11-methyl-3-oxo-dodecanoyl-ACP:NADP+ oxidoreductase (EC 1.1.1.0), encoded by NW74_RS07025 and NW74_RS06715.
- 11-methyl-3-hydroxy-dodecanoyl-ACP → H2O + 11-methyl-trans-dodec-2-enoyl-ACP in the cytosol. 11-methyl-3-hydroxy-dodecanoyl-ACP hydro-lyase (EC 4.2.1.0), no gene assigned.
- NADH + H+ + 11-methyl-trans-dodec-2-enoyl-ACP → NAD + 11-methyl-dodecanoyl-ACP in the cytosol. 11-methyl-trans-dodec-2-enoyl-ACP:NAD+ oxidoreductase (A-specific) (EC 1.3.1.0), no gene assigned.
- Malonyl-acyl-carrierprotein- + 11-methyl-dodecanoyl-ACP → CO2 + ACP + 13-methyl-3-oxo-tetra-decanoyl-ACP in the cytosol. 11-methyl-dodecanoyl-ACP:malonyl-[acyl-carrier-protein] C-acyltransferase (decarboxylating) (EC 2.3.1.0), encoded by NW74_RS06710 and NW74_RS06735.
- NADPH + H+ + 13-methyl-3-oxo-tetra-decanoyl-ACP ⇌ NADP + 13-methyl-3-hydroxy-tetra-decanoyl-ACP in the cytosol. 13-methyl-3-oxo-tetra-decanoyl-ACP:NADP+ oxidoreductase (EC 1.1.1.0), encoded by NW74_RS07025 and NW74_RS06715.
- 13-methyl-3-hydroxy-tetra-decanoyl-ACP → H2O + 13-methyl-trans-tetra-dec-2-enoyl-ACP in the cytosol. 13-methyl-3-hydroxy-tetra-decanoyl-ACP hydro-lyase (EC 4.2.1.0), no gene assigned.
- NADH + H+ + 13-methyl-trans-tetra-dec-2-enoyl-ACP → NAD + 13-methyl-tetra-decanoyl-ACP in the cytosol. 13-methyl-trans-tetra-dec-2-enoyl-ACP:NAD+ oxidoreductase (A-specific) (EC 1.3.1.0), no gene assigned.
- Malonyl-acyl-carrierprotein- + 13-methyl-tetra-decanoyl-ACP → CO2 + ACP + 15-methyl-3-oxo-hexa-decanoyl-ACP in the cytosol. 13-methyl-tetra-decanoyl-ACP:malonyl-[acyl-carrier-protein] C-acyltransferase (decarboxylating) (EC 2.3.1.0), encoded by NW74_RS06735 and NW74_RS06710.
- NADPH + H+ + 15-methyl-3-oxo-hexa-decanoyl-ACP ⇌ NADP + 15-methyl-3-hydroxy-hexa-decanoyl-ACP in the cytosol. 15-methyl-3-oxo-hexa-decanoyl-ACP:NADP+ oxidoreductase (EC 1.1.1.0), encoded by NW74_RS07025 and NW74_RS06715.
- 15-methyl-3-hydroxy-hexa-decanoyl-ACP → H2O + 15-methyl-trans-hexa-dec-2-enoyl-ACP in the cytosol. 15-methyl-3-hydroxy-hexa-decanoyl-ACP hydro-lyase (EC 4.2.1.0), no gene assigned.
- NADPH + H+ + 15-methyl-trans-hexa-dec-2-enoyl-ACP → NADP + 15-methyl-hexa-decanoyl-ACP in the cytosol. 15-methyl-trans-hexa-dec-2-enoyl-ACP:NADP+ oxidoreductase (A-specific) (EC 1.3.1.0), no gene assigned.
- NADPH + H+ + 4-methyl-3-oxo-pentanoyl-ACP ⇌ NADP + 4-methyl-3-hydroxy-pentanoyl-ACP in the cytosol. 4-methyl-3-oxo-pentanoyl-ACP:NADP+ oxidoreductase (EC 1.1.1.0), encoded by NW74_RS07025 and NW74_RS06715.
- NADPH + H+ + 4-methyl-3-oxo-hexanoyl-ACP ⇌ NADP + 4-methyl-3-hydroxy-hexanoyl-ACP in the cytosol. 4-methyl-3-oxo-hexanoyl-ACP:NADP+ oxidoreductase (EC 1.1.1.0), encoded by NW74_RS07025 and NW74_RS06715.
- 4-methyl-3-hydroxy-hexanoyl-ACP → H2O + 4-methyl-trans-hex-2-enoyl-ACP in the cytosol. 4-methyl-3-hydroxy-hexanoyl-ACP hydro-lyase (EC 4.2.1.0), no gene assigned.
- NADPH + H+ + 4-methyl-trans-hex-2-enoyl-ACP → NADP + 4-methyl-hexanoyl-ACP in the cytosol. 4-methyl-trans-hex-2-enoyl-ACP:NADP+ oxidoreductase (A-specific) (EC 1.3.1.0), no gene assigned.
- Malonyl-acyl-carrierprotein- + 4-methyl-hexanoyl-ACP → CO2 + ACP + 6-methyl-3-oxo-octanoyl-ACP in the cytosol. 4-methyl-hexanoyl-ACP:malonyl-[acyl-carrier-protein] C-acyltransferase (decarboxylating) (EC 2.3.1.0), encoded by NW74_RS06735 and NW74_RS06710.
- NADPH + H+ + 6-methyl-3-oxo-octanoyl-ACP ⇌ NADP + 6-methyl-3-hydroxy-octanoyl-ACP in the cytosol. 6-methyl-3-oxo-octanoyl-ACP:NADP+ oxidoreductase (EC 1.1.1.0), encoded by NW74_RS07025 and NW74_RS06715.
- 6-methyl-3-hydroxy-octanoyl-ACP → H2O + 6-methyl-trans-oct-2-enoyl-ACP in the cytosol. 6-methyl-3-hydroxy-octanoyl-ACP hydro-lyase (EC 4.2.1.0), no gene assigned.